Cysteine and methionine metabolism in Ochrobactrum anthropi (strain ATCC 49188 / DSM 6882 / NCTC 12168)
Subsystem of Path2Models BMID000000140709, a genome-scale metabolic model of Ochrobactrum anthropi (strain ATCC 49188 / DSM 6882 / NCTC 12168). It holds 40 reactions and 48 genes.
The model assigns no subsystems; reactions are grouped by the KEGG pathway of their KEGG reaction, so a group may be only a fragment of its pathway. Arrows are two-way because the pipeline did not curate directions.

1. ATP:L-aspartate 4-phosphotransferase (MNXR861_i), EC 2.7.2.4
   ATP + L-aspartate(1-) <=> 4-phosphonato-L-aspartic acid(2-) + ADP  (intracellular)
   Genes: Oant_1034 or MetaCyc_GJIT_1043_MONOMER

2. L-Aspartate-4-semialdehyde:NADP+ oxidoreductase (phosphorylating) (MNXR832_i), EC 1.2.1.11
   H(+) + 4-phosphonato-L-aspartic acid(2-) + NADPH <=> L-aspartate 4-semialdehyde + NADP(+) + phosphate  (intracellular)
   Genes: Oant_3290 or MetaCyc_GJIT_3350_MONOMER

3. L-Homoserine:NAD+ oxidoreductase (MNXR3044_i), EC 1.1.1.3
   H(+) + NADH(2-) + L-aspartate 4-semialdehyde <=> L-homoserine zwitterion + NAD(+)  (intracellular)
   Genes: Oant_1917

4. L-homoserine:NADP+ oxidoreductase (MNXR3045_i), EC 1.1.1.3
   H(+) + L-aspartate 4-semialdehyde + NADPH <=> L-homoserine zwitterion + NADP(+)  (intracellular)
   Genes: Oant_1917 or MetaCyc_GJIT_1413_MONOMER or MetaCyc_GJIT_1950_MONOMER

5. Succinyl-CoA:L-homoserine O-succinyltransferase (MNXR3051_i), EC 2.3.1.46
   CoA + O-succinyl-L-homoserinate(1-) <=> L-homoserine zwitterion + succinyl-CoA(5-)  (intracellular)
   Genes: Oant_3489

6. Acetyl-CoA:L-homoserine O-acetyltransferase (MNXR3046_i), EC 2.3.1.31
   CoA + O-acetyl-L-homoserine zwitterion <=> acetyl-CoA(4-) + L-homoserine zwitterion  (intracellular)

7. acetyl-CoA:L-serine O-acetyltransferase (MNXR4808_i), EC 2.3.1.30
   CoA + O-acetyl-L-serine zwitterion <=> acetyl-CoA(4-) + L-serine  (intracellular)
   Genes: Oant_1926 or MetaCyc_GJIT_1959_MONOMER

8. L-Serine hydro-lyase (MNXR4815_i), EC 4.3.1.17
   2-aminoacrylic acid + H2O <=> L-serine  (intracellular)
   Genes: Oant_2016

9. L-serine hydro-lyase (adding homocysteine; L-cystathionine-forming) (MNXR1363_i), EC 4.2.1.22
   H2O + L-cystathionine dizwitterion <=> homocysteine zwitterion + L-serine  (intracellular)
   Genes: MetaCyc_GJIT_1023_MONOMER or MetaCyc_GJIT_2178_MONOMER

10. O4-succinyl-L-homoserine:hydrogen sulfide S-(3-amino-3-carboxypropyl)transferase (MNXR32404_i), EC 2.5.1.-, 2.5.1.48, 4.2.99.9
   O-succinyl-L-homoserinate(1-) + hydrogen sulfide <=> homocysteine zwitterion + succinate(2-)  (intracellular)
   Genes: Oant_0398

11. 5-Methyltetrahydrofolate:L-homocysteine S-methyltransferase (MNXR3495_i), EC 2.1.1.13, 2.1.1.14
   L-methionine zwitterion + (6S)-5,6,7,8-tetrahydrofolate <=> homocysteine zwitterion + 5-methyltetrahydrofolate(2-)  (intracellular)
   Genes: Oant_0197 or MetaCyc_GJIT_199_MONOMER

12. L-cystathionine L-homocysteine-lyase (deaminating; pyruvate-forming) (MNXR1361_i), EC 4.4.1.8
   H2O + L-cystathionine dizwitterion <=> homocysteine zwitterion + NH4(+) + pyruvate  (intracellular)
   Genes: Oant_2559 or MetaCyc_GJIT_2606_MONOMER

13. S-Adenosyl-L-homocysteine hydrolase (MNXR578_i), EC 3.3.1.1
   S-adenosyl-L-homocysteine + H2O <=> homocysteine zwitterion + adenosine  (intracellular)
   Genes: Oant_0822 or MetaCyc_GJIT_829_MONOMER

14. O-acetyl-L-homoserine:hydrogen sulfide S-(3-amino-3-carboxypropyl)transferase (MNXR30666_i), EC 2.5.1.49, 4.2.99.10, 4.2.99.8
   O-acetyl-L-homoserine zwitterion + hydrogen sulfide <=> homocysteine zwitterion + acetate  (intracellular)
   Genes: Oant_2492 or MetaCyc_GJIT_2538_MONOMER

15. O3-acetyl-L-serine:hydrogen-sulfide 2-amino-2-carboxyethyltransferase (MNXR30965_i), EC 2.5.1.47, 2.5.1.49, 2.5.1.65, 4.2.99.8
   acetate + L-cysteine zwitterion <=> O-acetyl-L-serine zwitterion + hydrogen sulfide  (intracellular)
   Genes: Oant_0655 or Oant_1015 or Oant_2140 or MetaCyc_GJIT_1023_MONOMER or MetaCyc_GJIT_2178_MONOMER

16. O3-Acetyl-L-serine acetate-lyase (adding hydrogen sulfide) (MNXR1354_i), EC 2.5.1.47, 2.5.1.48
   H(+) + S-sulfo-L-cysteine + acetate <=> trioxidosulfanidosulfate(1-) + O-acetyl-L-serine zwitterion  (intracellular)
   Genes: MetaCyc_GJIT_1023_MONOMER or MetaCyc_GJIT_2178_MONOMER

17. 3-Mercaptopyruvate:cyanide sulfurtransferase (MNXR5885_i), EC 2.8.1.2
   pyruvate + trioxidosulfanidosulfate(1-) <=> 3-mercaptopyruvate + HSO(3)(-)  (intracellular)
   Genes: Oant_2142

18. L-cysteine:2-oxoglutarate aminotransferase (MNXR1357_i), EC 2.6.1.1
   2-oxoglutarate + L-cysteine zwitterion <=> 3-mercaptopyruvate + glutamate(1-)  (intracellular)
   Genes: Oant_1672 or Oant_4025

19. L-Cysteine:2-oxoglutarate aminotransferase (MNXR30967_i), EC 2.6.1.1, 2.6.1.3
   2-oxoglutarate + L-cysteine zwitterion <=> 3-mercaptopyruvate + L-glutamate  (intracellular)
   Genes: Oant_1672 or Oant_4025

20. L-cysteate:2-oxoglutarate aminotransferase (MNXR31786_i), EC 2.6.1.1
   2-oxoglutarate + L-cysteate(1-) <=> 3-sulfonatopyruvate(2-) + L-glutamate  (intracellular)
   Genes: Oant_1672 or Oant_4025 or MetaCyc_GJIT_3543_MONOMER or MetaCyc_GJIT_417_MONOMER or MetaCyc_GJIT_1699_MONOMER

21. 3-sulfino-L-alanine:2-oxoglutarate aminotransferase (MNXR54915_i), EC 2.6.1.-, 2.6.1.1
   2-oxoglutarate + 3-sulfino-L-alanine <=> 3-sulfinyl-pyruvate + L-glutamate  (intracellular)
   Genes: Oant_1672 or Oant_4025

22. O-acetyl-L-homoserine acetate-lyase (L-homocysteine forming) (MNXR14935_i), EC 2.5.1.49
   H(+) + thioredoxin + trioxidosulfanidosulfate(1-) + O-acetyl-L-homoserine zwitterion <=> homocysteine zwitterion + thioredoxin disulfide + acetate + HSO(3)(-)  (intracellular)
   Genes: Oant_2492

23. S-Adenosyl-L-methionine:L-homocysteine S-methyltransferase (MNXR2929_i), EC 2.1.1.-, 2.1.1.10
   H(+) + S-adenosyl-L-homocysteine + L-methionine zwitterion <=> homocysteine zwitterion + S-adenosyl-L-methionine  (intracellular)
   Genes: Oant_0197

24. ATP:L-methionine S-adenosyltransferase (MNXR3487_i), EC 2.5.1.6
   H2O + ATP + L-methionine zwitterion <=> diphosphate(3-) + S-adenosyl-L-methionine + phosphate  (intracellular)
   Genes: Oant_0752 or MetaCyc_GJIT_759_MONOMER

25. S-Adenosyl-L-methionine:DNA (cytosine-5-)-methyltransferase (MNXR59724_i), EC 2.1.1.37
   H(+) + a DNA 5-methylcytosine + S-adenosyl-L-homocysteine <=> DNA-Cytosines + S-adenosyl-L-methionine  (intracellular)
   Genes: Oant_0230 or Oant_1510 or MetaCyc_GJIT_1536_MONOMER or MetaCyc_GJIT_233_MONOMER

26. Trimethylaminoacetate:L-homosysteine S-methyltransferase (MNXR949_i), EC 2.1.1.5
   homocysteine zwitterion + betaine <=> N,N-dimethylglycine zwitterion + L-methionine zwitterion  (intracellular)
   Genes: Oant_0197

27. L-methionine methanethiol-lyase (deaminating;2-oxobutanoate-forming) (MNXR3491_i), EC 4.4.1.11
   H2O + L-methionine zwitterion <=> NH4(+) + 2-oxobutanoate + methanethiol  (intracellular)
   Genes: Oant_1017

28. L-cystathionine cysteine-lyase (deaminating; 2-oxobutanoate-forming) (MNXR1358_i), EC 4.4.1.1
   H2O + L-cystathionine dizwitterion <=> NH4(+) + 2-oxobutanoate + L-cysteine zwitterion  (intracellular)
   Genes: MetaCyc_GJIT_404_MONOMER

29. O-Succinyl-L-homoserine succinate-lyase (deaminating; 2-oxobutanoate-forming) (MNXR4845_i), EC 2.5.1.48, 4.2.99.9
   H(+) + H2O + O-succinyl-L-homoserinate(1-) <=> 2 H(+) + NH4(+) + 2-oxobutanoate + succinate(2-)  (intracellular)
   Genes: MetaCyc_GJIT_4447_MONOMER or MetaCyc_GJIT_1025_MONOMER

30. L-Cystine L-Cysteine-lyase (deaminating) (MNXR1351_i), EC 4.4.1.1, 4.4.1.8
   H2O + L-cystine zwitterion <=> NH4(+) + pyruvate + 3-disulfanyl-L-alanine zwitterion  (intracellular)
   Genes: Oant_2559

31. L-Cysteine hydrogen-sulfide-lyase (deaminating; pyruvate-forming) (MNXR32753_i), EC 4.1.99.1, 4.4.1.1, 4.4.1.8
   H2O + L-cysteine zwitterion <=> H(+) + NH4(+) + pyruvate + hydrogen sulfide  (intracellular)
   Genes: Oant_2559 or MetaCyc_GJIT_404_MONOMER

32. O-Succinyl-L-homoserine succinate-lyase (adding cysteine) (MNXR4843_i), EC 2.5.1.48, 4.2.99.9
   H(+) + succinate(2-) + L-cystathionine dizwitterion <=> L-cysteine zwitterion + O-succinyl-L-homoserinate(1-)  (intracellular)
   Genes: MetaCyc_GJIT_4447_MONOMER or MetaCyc_GJIT_1025_MONOMER

33. 5-Methyltetrahydropteroyltri-L-glutamate:L-homocysteine S-methyltransferase (MNXR7613_i), EC 2.1.1.14
   homocysteine zwitterion + 5-methyltetrahydropteroyltri-L-glutamate(4-) <=> tetrahydropteroyltri-L-glutamate(4-) + L-methionine zwitterion  (intracellular)
   Genes: Oant_0197

34. S-(5-deoxy-D-ribos-5-yl)-L-homocysteine homocysteine-lyase [(4S)-4,5-dihydroxypentan-2,3-dione-forming] (MNXR4623_i), EC 4.4.1.21
   homocysteine zwitterion + (S)-4,5-dihydroxypentane-2,3-dione <=> S-(5-deoxy-D-ribos-5-yl)-L-homocysteine zwitterion  (intracellular)

35. S-Adenosyl-L-homocysteine homocysteinylribohydrolase (MNXR579_i), EC 3.2.2.9
   adenine + S-(5-deoxy-D-ribos-5-yl)-L-homocysteine zwitterion <=> S-adenosyl-L-homocysteine + H2O  (intracellular)
   Genes: Oant_3057 or MetaCyc_GJIT_3110_MONOMER

36. 5-Methylthio-5-deoxy-D-ribose-1-phosphate ketol-isomerase (MNXR3650_i), EC 5.3.1.23
   S-methyl-5-thio-alpha-D-ribose 1-phosphate(2-) <=> S-methyl-5-thio-D-ribulose 1-phosphate(2-)  (intracellular)
   Genes: Oant_4832 or MetaCyc_GJIT_4908_MONOMER

37. ATP:S5-methyl-5-thio-D-ribose 1-phosphotransferase (MNXR55736_i), EC 2.7.1.100
   H(+) + S-methyl-5-thio-alpha-D-ribose 1-phosphate(2-) + ADP <=> ATP + 5-S-methyl-5-thio-alpha-D-ribofuranose  (intracellular)
   Genes: Oant_4831 or MetaCyc_GJIT_4907_MONOMER

38. Methylthioadenosine methylthioribohydrolase (MNXR55735_i), EC 3.2.2.16, 3.2.2.9
   adenine + 5-S-methyl-5-thio-alpha-D-ribofuranose <=> 5'-S-methyl-5'-thioadenosine + H2O  (intracellular)
   Genes: Oant_3057 or MetaCyc_GJIT_3110_MONOMER

39. S-methyl-5'-thioadenosine:phosphate S-methyl-5-thio-alpha-D-ribosyl-transferase (MNXR3639_i), EC 2.4.2.28
   adenine + S-methyl-5-thio-alpha-D-ribose 1-phosphate(2-) <=> 5'-S-methyl-5'-thioadenosine + phosphate  (intracellular)
   Genes: MetaCyc_GJIT_3110_MONOMER

40. 3-Sulfino-L-alanine 4-carboxy-lyase (MNXR1355_i), EC 4.1.1.12
   H(+) + 3-sulfino-L-alanine <=> L-alanine zwitterion + sulfur dioxide  (intracellular)
   Genes: Oant_3483